One subsystem of filtered-Reactions.tbl (DriesClose/Validation-PaRMMoSaHN), a genome-scale metabolic model of an organism or community that the file does not name: 4 reactions and 6 genes.

reaction | equation | compartment | EC | gene rule | PMID
Carbon-dioxide:ammonia ligase (ADP-forming,carbamate-phosphorylating) | H2O + CO2 + 2 ATP + NH3 → Phosphate + 3 H+ + 2 ADP + Carbamoylphosphate | cytosol | 6.3.4.16, 2.7.2.5 | EABAIN_07310 | -
Carbamoyl-phosphate:L-ornithine carbamoyltransferase | Carbamoylphosphate + Ornithine → Phosphate + H+ + Citrulline | cytosol | 2.1.3.3 | EABAIN_04330 or EABAIN_09205 or EABAIN_11300 | -
L-Citrulline:L-aspartate ligase (AMP-forming) | ATP + Citrulline + L-Aspartate → PPi + 2 H+ + AMP + L-Argininosuccinate | cytosol | 6.3.4.5 | EABAIN_00530 | -
2-(Nomega-L-arginino)succinate arginine-lyase (fumarate-forming) | L-Argininosuccinate ⇌ L-Arginine + Fumarate | cytosol | 4.3.2.1 | EABAIN_00535 | -

Subsystem: urea cycle